Path2Models BMID000000142502: Biosynthesis of ansamycins
Organism: Staphylococcus aureus subsp. aureus (strain ED133)
1 reaction and 1 gene.
The model assigns no subsystems; reactions are grouped by the KEGG pathway of their KEGG reaction, so a group may be only a fragment of its pathway. Arrows are two-way because the pipeline did not curate directions.

1. sedoheptulose-7-phosphate:D-glyceraldehyde-3-phosphate glycolaldehydetransferase, EC 2.2.1.-, 2.2.1.1
   sedoheptulose 7-phosphate(2-) + 1-deoxy-1-imino-D-erythrose 4-phosphate <-> 3-amino-3-deoxy-D-fructose 6-phosphate + D-ribose 5-phosphate  (intracellular)
   Genes: SAOV_1355
   KEGG R06590